AGORA2 Escherichia coli 99 0815: Transport, periplasmatic (part 2 of 6)
Organism: Escherichia coli 99 0815
1142 reactions.

178. L-alanyl-L-glutamine transport via ABC system, periplasmatic (ALAGLNabcpp)
   L-alanyl-L-glutamine [periplasm] + ATP [cytosol] + Water [cytosol] -> ADP [cytosol] + L-alanyl-L-glutamine [cytosol] + proton [cytosol] + hydrogenphosphate [cytosol]

179. L-alanyl-L-glutamate diffusion extracellular to periplasm (ALAGLUtex)
   L-alanyl-L-glutamate [extracellular space] <-> L-alanyl-L-glutamate [periplasm]

180. L-alanyl-L-glutamate transport via ABC system, periplasmatic (ALAGLUabcpp)
   L-alanyl-L-glutamate [periplasm] + ATP [cytosol] + Water [cytosol] -> ADP [cytosol] + L-alanyl-L-glutamate [cytosol] + proton [cytosol] + hydrogenphosphate [cytosol]

181. L-alanylglycine diffusion extracellular to periplasm (ALAGLYtex)
   L-alanylglycine [extracellular space] <-> L-alanylglycine [periplasm]

182. L-alanylglycine transport via ABC system, periplasmatic (ALAGLYabcpp)
   L-alanylglycine [periplasm] + ATP [cytosol] + Water [cytosol] -> ADP [cytosol] + L-alanylglycine [cytosol] + proton [cytosol] + hydrogenphosphate [cytosol]

183. L-alanyl-L-histidine diffusion extracellular to periplasm (ALAHIStex)
   L-alanyl-L-histidine [extracellular space] <-> L-alanyl-L-histidine [periplasm]

184. L-alanyl-L-histidine transport via ABC system, periplasmatic (ALAHISabcpp)
   L-alanyl-L-histidine [periplasm] + ATP [cytosol] + Water [cytosol] -> ADP [cytosol] + L-alanyl-L-histidine [cytosol] + proton [cytosol] + hydrogenphosphate [cytosol]

185. L-alanyl-L-leucine diffusion extracellular to periplasm (ALALEUtex)
   L-alanyl-L-leucine [extracellular space] <-> L-alanyl-L-leucine [periplasm]

186. L-alanyl-L-leucine transport via ABC system, periplasmatic (ALALEUabcpp)
   L-alanyl-L-leucine [periplasm] + ATP [cytosol] + Water [cytosol] -> ADP [cytosol] + L-alanyl-L-leucine [cytosol] + proton [cytosol] + hydrogenphosphate [cytosol]

187. L-alanyl-L-threonine diffusion extracellular to periplasm (ALATHRtex)
   L-alanyl-L-threonine [extracellular space] <-> L-alanyl-L-threonine [periplasm]

188. L-alanyl-L-threonine transport via ABC system, periplasmatic (ALATHRabcpp)
   L-alanyl-L-threonine [periplasm] + ATP [cytosol] + Water [cytosol] -> ADP [cytosol] + L-alanyl-L-threonine [cytosol] + proton [cytosol] + hydrogenphosphate [cytosol]

189. D-alanine diffusion extracellular to periplasm (ALA_Dtex)
   D-alanine [extracellular space] <-> D-alanine [periplasm]

190. D-Alanine Transport via Proton Symport, periplasmatic (DALAt2rpp)
   D-alanine [periplasm] + proton [periplasm] <-> D-alanine [cytosol] + proton [cytosol]

191. L-alanine diffusion extracellular to periplasm (ALA_Ltex)
   L-alanine [extracellular space] <-> L-alanine [periplasm]

192. Transport of Alanine via Pat4, periplasmatic (ALAPAT4tepp)
   L-alanine [periplasm] <-> L-alanine [cytosol]

193. L-alanine transport in via proton symport, periplasmatic (ALAt2pp)
   L-alanine [periplasm] + proton [periplasm] -> L-alanine [cytosol] + proton [cytosol]

194. Allantoin diffusion extracellular to periplasm (ALLTNtex)
   Allantoin [extracellular space] <-> Allantoin [periplasm]

195. Allatoin transport in via proton symport, periplasmatic (ALLTNt2rpp)
   Allantoin [periplasm] + proton [periplasm] <-> Allantoin [cytosol] + proton [cytosol]

196. 4-Hydroxyalprazolam Glucuronide diffusion extracellular to periplasm (ALPZ_4OH_GLCtex)
   4-Hydroxyalprazolam Glucuronide [extracellular space] <-> 4-Hydroxyalprazolam Glucuronide [periplasm]

197. Glucuronate transport in via proton symport 4-Hydroxyalprazolam Glucuronide, periplasmatic (ALPZ_4OH_GLCt2pp)
   4-Hydroxyalprazolam Glucuronide [periplasm] + proton [periplasm] -> 4-Hydroxyalprazolam Glucuronide [cytosol] + proton [cytosol]

198. beta-glucuronidase reaction product export 4-Hydroxyalprazolam, periplasmatic (ALPZ_4OHtepp)
   4-Hydroxyalprazolam [cytosol] -> 4-Hydroxyalprazolam [periplasm]

199. 4-Hydroxyalprazolam diffusion extracellular to periplasm (ALPZ_4OHtex)
   4-Hydroxyalprazolam [extracellular space] <-> 4-Hydroxyalprazolam [periplasm]

200. Alpha-Hydroxyalprazolam Glucuronide diffusion extracellular to periplasm (ALPZ_AOH_GLCtex)
   Alpha-Hydroxyalprazolam Glucuronide [extracellular space] <-> Alpha-Hydroxyalprazolam Glucuronide [periplasm]

201. Glucuronate transport in via proton symport Alpha-Hydroxyalprazolam Glucuronide, periplasmatic (ALPZ_AOH_GLCt2pp)
   Alpha-Hydroxyalprazolam Glucuronide [periplasm] + proton [periplasm] -> Alpha-Hydroxyalprazolam Glucuronide [cytosol] + proton [cytosol]

202. beta-glucuronidase reaction product export Alpha-Hydroxyalprazolam, periplasmatic (ALPZ_AOHtepp)
   Alpha-Hydroxyalprazolam [cytosol] -> Alpha-Hydroxyalprazolam [periplasm]

203. Alpha-Hydroxyalprazolam diffusion extracellular to periplasm (ALPZ_AOHtex)
   Alpha-Hydroxyalprazolam [extracellular space] <-> Alpha-Hydroxyalprazolam [periplasm]

204. Desmethylalfentanil Glucuronide (AM14 Glucuronide) diffusion extracellular to periplasm (AM14_GLCtex)
   Desmethylalfentanil Glucuronide (AM14 Glucuronide) [extracellular space] <-> Desmethylalfentanil Glucuronide (AM14 Glucuronide) [periplasm]

205. Glucuronate transport in via proton symport Desmethylalfentanil Glucuronide (AM14 Glucuronide), periplasmatic (AM14_GLCt2pp)
   Desmethylalfentanil Glucuronide (AM14 Glucuronide) [periplasm] + proton [periplasm] -> Desmethylalfentanil Glucuronide (AM14 Glucuronide) [cytosol] + proton [cytosol]

206. beta-glucuronidase reaction product export Desmethylalfentanil (AM14), periplasmatic (AM14tepp)
   Desmethylalfentanil (AM14) [cytosol] -> Desmethylalfentanil (AM14) [periplasm]

207. Desmethylalfentanil (AM14) diffusion extracellular to periplasm (AM14tex)
   Desmethylalfentanil (AM14) [extracellular space] <-> Desmethylalfentanil (AM14) [periplasm]

208. beta-glucuronidase reaction product export AM1c (cyclosporine), periplasmatic (AM1CCStepp)
   AM1c (cyclosporine) [cytosol] -> AM1c (cyclosporine) [periplasm]

209. AM1c (cyclosporine) diffusion extracellular to periplasm (AM1CCStex)
   AM1c (cyclosporine) [extracellular space] <-> AM1c (cyclosporine) [periplasm]

210. AM1c-glucuronide (cyclosporine) diffusion extracellular to periplasm (AM1CGLCtex)
   AM1c-glucuronide (cyclosporine) [extracellular space] <-> AM1c-glucuronide (cyclosporine) [periplasm]

211. Glucuronate transport in via proton symport AM1c-glucuronide (cyclosporine), periplasmatic (AM1CGLCt2pp)
   AM1c-glucuronide (cyclosporine) [periplasm] + proton [periplasm] -> AM1c-glucuronide (cyclosporine) [cytosol] + proton [cytosol]

212. N-(4-Hydroxyphenyl)Propanamide Glucuronide (AM5 Glucuronide) diffusion extracellular to periplasm (AM5_GLCtex)
   N-(4-Hydroxyphenyl)Propanamide Glucuronide (AM5 Glucuronide) [extracellular space] <-> N-(4-Hydroxyphenyl)Propanamide Glucuronide (AM5 Glucuronide) [periplasm]

213. Glucuronate transport in via proton symport N-(4-Hydroxyphenyl)Propanamide Glucuronide (AM5 Glucuronide), periplasmatic (AM5_GLCt2pp)
   N-(4-Hydroxyphenyl)Propanamide Glucuronide (AM5 Glucuronide) [periplasm] + proton [periplasm] -> N-(4-Hydroxyphenyl)Propanamide Glucuronide (AM5 Glucuronide) [cytosol] + proton [cytosol]

214. beta-glucuronidase reaction product export N-(4-Hydroxyphenyl)Propanamide (AM5), periplasmatic (AM5tepp)
   N-(4-Hydroxyphenyl)Propanamide (AM5) [cytosol] -> N-(4-Hydroxyphenyl)Propanamide (AM5) [periplasm]

215. N-(4-Hydroxyphenyl)Propanamide (AM5) diffusion extracellular to periplasm (AM5tex)
   N-(4-Hydroxyphenyl)Propanamide (AM5) [extracellular space] <-> N-(4-Hydroxyphenyl)Propanamide (AM5) [periplasm]

216. Desmethylnoralfentanil Glucuronide (AM6 Glucuronide) diffusion extracellular to periplasm (AM6_GLCtex)
   Desmethylnoralfentanil Glucuronide (AM6 Glucuronide) [extracellular space] <-> Desmethylnoralfentanil Glucuronide (AM6 Glucuronide) [periplasm]

217. Glucuronate transport in via proton symport Desmethylnoralfentanil Glucuronide (AM6 Glucuronide), periplasmatic (AM6_GLCt2pp)
   Desmethylnoralfentanil Glucuronide (AM6 Glucuronide) [periplasm] + proton [periplasm] -> Desmethylnoralfentanil Glucuronide (AM6 Glucuronide) [cytosol] + proton [cytosol]

218. beta-glucuronidase reaction product export Desmethylnoralfentanil (AM6), periplasmatic (AM6tepp)
   Desmethylnoralfentanil (AM6) [cytosol] -> Desmethylnoralfentanil (AM6) [periplasm]

219. Desmethylnoralfentanil (AM6) diffusion extracellular to periplasm (AM6tex)
   Desmethylnoralfentanil (AM6) [extracellular space] <-> Desmethylnoralfentanil (AM6) [periplasm]

220. Carboxylamiodarone Glucuronide (M19) diffusion extracellular to periplasm (AMIO_C_GLCtex)
   Carboxylamiodarone Glucuronide (M19) [extracellular space] <-> Carboxylamiodarone Glucuronide (M19) [periplasm]

221. Glucuronate transport in via proton symport Carboxylamiodarone Glucuronide (M19), periplasmatic (AMIO_C_GLCt2pp)
   Carboxylamiodarone Glucuronide (M19) [periplasm] + proton [periplasm] -> Carboxylamiodarone Glucuronide (M19) [cytosol] + proton [cytosol]

222. beta-glucuronidase reaction product export Carboxylamiodarone (M12), periplasmatic (AMIO_Ctepp)
   Carboxylamiodarone (M12) [cytosol] -> Carboxylamiodarone (M12) [periplasm]

223. Carboxylamiodarone (M12) diffusion extracellular to periplasm (AMIO_Ctex)
   Carboxylamiodarone (M12) [extracellular space] <-> Carboxylamiodarone (M12) [periplasm]

224. Amiodarone Glucuronide (M16) diffusion extracellular to periplasm (AMIO_GLCtex)
   Amiodarone Glucuronide (M16) [extracellular space] <-> Amiodarone Glucuronide (M16) [periplasm]

225. Glucuronate transport in via proton symport Amiodarone Glucuronide (M16), periplasmatic (AMIO_GLCt2pp)
   Amiodarone Glucuronide (M16) [periplasm] + proton [periplasm] -> Amiodarone Glucuronide (M16) [cytosol] + proton [cytosol]

226. beta-glucuronidase reaction product export Amiodarone, periplasmatic (AMIOtepp)
   Amiodarone [cytosol] -> Amiodarone [periplasm]

227. Amiodarone diffusion extracellular to periplasm (AMIOtex)
   Amiodarone [extracellular space] <-> Amiodarone [periplasm]

228. Amantadine M6 Glucuronide diffusion extracellular to periplasm (AMNTD_M6_GLCtex)
   Amantadine M6 Glucuronide [extracellular space] <-> Amantadine M6 Glucuronide [periplasm]

229. Glucuronate transport in via proton symport Amantadine M6 Glucuronide, periplasmatic (AMNTD_M6_GLCt2pp)
   Amantadine M6 Glucuronide [periplasm] + proton [periplasm] -> Amantadine M6 Glucuronide [cytosol] + proton [cytosol]

230. beta-glucuronidase reaction product export Oxidation Product Of M3 M6, periplasmatic (AMNTD_M6tepp)
   Oxidation Product Of M3 M6 [cytosol] -> Oxidation Product Of M3 M6 [periplasm]

231. Oxidation Product Of M3 M6 diffusion extracellular to periplasm (AMNTD_M6tex)
   Oxidation Product Of M3 M6 [extracellular space] <-> Oxidation Product Of M3 M6 [periplasm]

232. 4-Aminobenzoylglycine Glucuronide diffusion extracellular to periplasm (AMN_B_GLY_GLCtex)
   4-Aminobenzoylglycine Glucuronide [extracellular space] <-> 4-Aminobenzoylglycine Glucuronide [periplasm]

233. Glucuronate transport in via proton symport 4-Aminobenzoylglycine Glucuronide, periplasmatic (AMN_B_GLY_GLCt2pp)
   4-Aminobenzoylglycine Glucuronide [periplasm] + proton [periplasm] -> 4-Aminobenzoylglycine Glucuronide [cytosol] + proton [cytosol]

234. beta-glucuronidase reaction product export 4-Aminobenzoylglycine, periplasmatic (AMN_B_GLYtepp)
   4-Aminobenzoylglycine [cytosol] -> 4-Aminobenzoylglycine [periplasm]

235. 4-Aminobenzoylglycine diffusion extracellular to periplasm (AMN_B_GLYtex)
   4-Aminobenzoylglycine [extracellular space] <-> 4-Aminobenzoylglycine [periplasm]

236. 7-Amino Nitrozepam diffusion extracellular to periplasm (ANZPtex)
   7-Amino Nitrozepam [extracellular space] <-> 7-Amino Nitrozepam [periplasm]

237. L-arabinose diffusion extracellular to periplasm (ARAB_Ltex)
   L-arabinose [extracellular space] <-> L-arabinose [periplasm]

238. L-arabinose transport via ABC system, periplasmatic (ARBabcpp), EC 3.6.3.17
   L-arabinose [periplasm] + ATP [cytosol] + Water [cytosol] -> ADP [cytosol] + L-arabinose [cytosol] + proton [cytosol] + hydrogenphosphate [cytosol]

239. Arbutin diffusion extracellular to periplasm (ARBTtex)
   Arbutin [extracellular space] <-> Arbutin [periplasm]

240. arbutin transport via PEP:Pyr PTS, periplasmatic (ARBTptspp)
   Arbutin [periplasm] + Phosphoenolpyruvate [cytosol] -> Arbutin 6-phosphate [cytosol] + Pyruvate [cytosol]

241. L-arginine diffusion extracellular to periplasm (ARG_Ltex)
   L-arginine [extracellular space] <-> L-arginine [periplasm]

242. Y+Lat2 Utilized Transport, periplasmatic (r1667pp)
   L-arginine [periplasm] + Ornithine [cytosol] <-> L-arginine [cytosol] + Ornithine [periplasm]

243. ornithine transport via ABC system, periplasmatic (ORNabcpp), EC 3.6.3.21
   ATP [cytosol] + Water [cytosol] + Ornithine [periplasm] -> ADP [cytosol] + proton [cytosol] + Ornithine [cytosol] + hydrogenphosphate [cytosol]

244. putrescine/ornithine antiporter, periplasmatic (PTRCORNt7pp)
   Ornithine [cytosol] + Putrescine [periplasm] <-> Ornithine [periplasm] + Putrescine [cytosol]

245. Ornithine diffusion extracellular to periplasm (ORNtex)
   Ornithine [extracellular space] <-> Ornithine [periplasm]

246. putrescine excretion (cytosol to extracellular), periplasmatic (PTRCtex2pp)
   Putrescine [cytosol] -> Putrescine [periplasm]

247. Putrescine-ABC transport, periplasmatic (PTRCabcpp), EC 3.6.3.31
   ATP [cytosol] + Water [cytosol] + Putrescine [periplasm] -> ADP [cytosol] + proton [cytosol] + hydrogenphosphate [cytosol] + Putrescine [cytosol]

248. putrescine transport in via proton symport, periplasmatic (PTRCt2pp)
   proton [periplasm] + Putrescine [periplasm] -> proton [cytosol] + Putrescine [cytosol]

249. Putrescine diffusion extracellular to periplasm (PTRCtex)
   Putrescine [extracellular space] <-> Putrescine [periplasm]

250. L-asparagine diffusion extracellular to periplasm (ASN_Ltex)
   L-asparagine [extracellular space] <-> L-asparagine [periplasm]

251. L-asparagine reversible transport via proton symport, periplasmatic (ASNt2rpp)
   L-asparagine [periplasm] + proton [periplasm] <-> L-asparagine [cytosol] + proton [cytosol]

252. arsenite diffusion extracellular to periplasm (ASO3tex)
   arsenite [extracellular space] <-> arsenite [periplasm]

253. arsenite transport via diffusion, periplasmatic (ASO3tpp)
   arsenite [periplasm] <-> arsenite [cytosol]

254. arsenate diffusion extracellular to periplasm (ASO4tex)
   arsenate [extracellular space] <-> arsenate [periplasm]

255. Arsenate transport via permease, periplasmatic (ASO4tpp)
   arsenate [periplasm] <-> arsenate [cytosol]

256. L-aspartate diffusion extracellular to periplasm (ASP_Ltex)
   L-aspartate [extracellular space] <-> L-aspartate [periplasm]

257. L-aspartate transport via ABC system, periplasmatic (ASPabcpp), EC 3.6.3.21
   L-aspartate [periplasm] + ATP [cytosol] + Water [cytosol] -> ADP [cytosol] + L-aspartate [cytosol] + proton [cytosol] + hydrogenphosphate [cytosol]

258. Aspartate transport via proton symport (2 H) irreversible, periplasmatic (ASPt2_2ipp)
   L-aspartate [periplasm] + 2 proton [periplasm] -> L-aspartate [cytosol] + 2 proton [cytosol]

259. L-asparate transport via proton symport (3 H), periplasmatic (ASPt2_3pp)
   L-aspartate [periplasm] + 3 proton [periplasm] -> L-aspartate [cytosol] + 3 proton [cytosol]

260. beta-glucuronidase reaction product export atorvastatin-acid, periplasmatic (ATVACIDtepp)
   atorvastatin-acid [cytosol] -> atorvastatin-acid [periplasm]

261. atorvastatin-acid diffusion extracellular to periplasm (ATVACIDtex)
   atorvastatin-acid [extracellular space] <-> atorvastatin-acid [periplasm]

262. atorvastatin-acyl-glucuronide / G2 diffusion extracellular to periplasm (ATVACYLGLUCtex)
   atorvastatin-acyl-glucuronide / G2 [extracellular space] <-> atorvastatin-acyl-glucuronide / G2 [periplasm]

263. Glucuronate transport in via proton symport atorvastatin-acyl-glucuronide / G2, periplasmatic (ATVACYLGLUCt2pp)
   atorvastatin-acyl-glucuronide / G2 [periplasm] + proton [periplasm] -> atorvastatin-acyl-glucuronide / G2 [cytosol] + proton [cytosol]

264. atorvastatin-ether-glucuronide -G1 diffusion extracellular to periplasm (ATVETHGLUCtex)
   atorvastatin-ether-glucuronide -G1 [extracellular space] <-> atorvastatin-ether-glucuronide -G1 [periplasm]

265. Glucuronate transport in via proton symport atorvastatin-ether-glucuronide -G1, periplasmatic (ATVETHGLUCt2pp)
   atorvastatin-ether-glucuronide -G1 [periplasm] + proton [periplasm] -> atorvastatin-ether-glucuronide -G1 [cytosol] + proton [cytosol]

266. atorvastatin-lactone-ether-glucuronide / G3 diffusion extracellular to periplasm (ATVLACGLUCtex)
   atorvastatin-lactone-ether-glucuronide / G3 [extracellular space] <-> atorvastatin-lactone-ether-glucuronide / G3 [periplasm]

267. Glucuronate transport in via proton symport atorvastatin-lactone-ether-glucuronide / G3, periplasmatic (ATVLACGLUCt2pp)
   atorvastatin-lactone-ether-glucuronide / G3 [periplasm] + proton [periplasm] -> atorvastatin-lactone-ether-glucuronide / G3 [cytosol] + proton [cytosol]

268. beta-glucuronidase reaction product export atorvastatin-lactone, periplasmatic (ATVLACtepp)
   atorvastatin-lactone [cytosol] -> atorvastatin-lactone [periplasm]

269. atorvastatin-lactone diffusion extracellular to periplasm (ATVLACtex)
   atorvastatin-lactone [extracellular space] <-> atorvastatin-lactone [periplasm]

270. Bis-(P-Hydroxy-Phenyl)-Pyridyl-2-Methane Glucuronide diffusion extracellular to periplasm (BHPM_GLCtex)
   Bis-(P-Hydroxy-Phenyl)-Pyridyl-2-Methane Glucuronide [extracellular space] <-> Bis-(P-Hydroxy-Phenyl)-Pyridyl-2-Methane Glucuronide [periplasm]

271. Glucuronate transport in via proton symport Bis-(P-Hydroxy-Phenyl)-Pyridyl-2-Methane Glucuronide, periplasmatic (BHPM_GLCt2pp)
   Bis-(P-Hydroxy-Phenyl)-Pyridyl-2-Methane Glucuronide [periplasm] + proton [periplasm] -> Bis-(P-Hydroxy-Phenyl)-Pyridyl-2-Methane Glucuronide [cytosol] + proton [cytosol]

272. beta-glucuronidase reaction product export (Bis-(P-Hydroxyphenyl)-Pyridyl-2-Methane, periplasmatic (BHPMtepp)
   (Bis-(P-Hydroxyphenyl)-Pyridyl-2-Methane [cytosol] -> (Bis-(P-Hydroxyphenyl)-Pyridyl-2-Methane [periplasm]

273. (Bis-(P-Hydroxyphenyl)-Pyridyl-2-Methane diffusion extracellular to periplasm (BHPMtex)
   (Bis-(P-Hydroxyphenyl)-Pyridyl-2-Methane [extracellular space] <-> (Bis-(P-Hydroxyphenyl)-Pyridyl-2-Methane [periplasm]

274. beta-glucuronidase reaction product export BILR 355, periplasmatic (BILR_355tepp)
   BILR 355 [cytosol] -> BILR 355 [periplasm]

275. BILR 355 diffusion extracellular to periplasm (BILR_355tex)
   BILR 355 [extracellular space] <-> BILR 355 [periplasm]

276. BILR M10 diffusion extracellular to periplasm (BILR_M10tex)
   BILR M10 [extracellular space] <-> BILR M10 [periplasm]

277. Glucuronate transport in via proton symport BILR M10, periplasmatic (BILR_M10t2pp)
   BILR M10 [periplasm] + proton [periplasm] -> BILR M10 [cytosol] + proton [cytosol]

278. BILR M12 diffusion extracellular to periplasm (BILR_M12tex)
   BILR M12 [extracellular space] <-> BILR M12 [periplasm]

279. Glucuronate transport in via proton symport BILR M12, periplasmatic (BILR_M12t2pp)
   BILR M12 [periplasm] + proton [periplasm] -> BILR M12 [cytosol] + proton [cytosol]

280. beta-glucuronidase reaction product export BILR M14, periplasmatic (BILR_M14tepp)
   BILR M14 [cytosol] -> BILR M14 [periplasm]

281. BILR M14 diffusion extracellular to periplasm (BILR_M14tex)
   BILR M14 [extracellular space] <-> BILR M14 [periplasm]

282. BILR M15 diffusion extracellular to periplasm (BILR_M15tex)
   BILR M15 [extracellular space] <-> BILR M15 [periplasm]

283. Glucuronate transport in via proton symport BILR M15, periplasmatic (BILR_M15t2pp)
   BILR M15 [periplasm] + proton [periplasm] -> BILR M15 [cytosol] + proton [cytosol]

284. BILR M16 diffusion extracellular to periplasm (BILR_M16tex)
   BILR M16 [extracellular space] <-> BILR M16 [periplasm]

285. Glucuronate transport in via proton symport BILR M16, periplasmatic (BILR_M16t2pp)
   BILR M16 [periplasm] + proton [periplasm] -> BILR M16 [cytosol] + proton [cytosol]

286. beta-glucuronidase reaction product export BILR M7, periplasmatic (BILR_M7tepp)
   BILR M7 [cytosol] -> BILR M7 [periplasm]

287. BILR M7 diffusion extracellular to periplasm (BILR_M7tex)
   BILR M7 [extracellular space] <-> BILR M7 [periplasm]

288. Bosentan Glucuronide diffusion extracellular to periplasm (BSN_GLCtex)
   Bosentan Glucuronide [extracellular space] <-> Bosentan Glucuronide [periplasm]

289. Glucuronate transport in via proton symport Bosentan Glucuronide, periplasmatic (BSN_GLCt2pp)
   Bosentan Glucuronide [periplasm] + proton [periplasm] -> Bosentan Glucuronide [cytosol] + proton [cytosol]

290. beta-glucuronidase reaction product export Bosentan, periplasmatic (BSNtepp)
   Bosentan [cytosol] -> Bosentan [periplasm]

291. Bosentan diffusion extracellular to periplasm (BSNtex)
   Bosentan [extracellular space] <-> Bosentan [periplasm]

292. Biotin diffusion extracellular to periplasm (BTNtex)
   Biotin [extracellular space] <-> Biotin [periplasm]

293. Biotin uptake via permease (reversible), periplasmatic (BTNT5rpp)
   Biotin [periplasm] <-> Biotin [cytosol]

294. butanesulfonate diffusion extracellular to periplasm (BUTSO3tex)
   butanesulfonate [extracellular space] <-> butanesulfonate [periplasm]

295. butanesulfonate transport via ABC system, periplasmatic (BUTSO3abcpp)
   ATP [cytosol] + butanesulfonate [periplasm] + Water [cytosol] -> ADP [cytosol] + butanesulfonate [cytosol] + proton [cytosol] + hydrogenphosphate [cytosol]

296. Benzamide transport via proton symport, periplasm (BZAMt2rpp)
   Benzamide [periplasm] + proton [periplasm] <-> Benzamide [cytosol] + proton [cytosol]

297. Benzoic Acid Glucuronide diffusion extracellular to periplasm (BZ_GLCtex)
   Benzoic Acid Glucuronide [extracellular space] <-> Benzoic Acid Glucuronide [periplasm]

298. Glucuronate transport in via proton symport Benzoic Acid Glucuronide, periplasmatic (BZ_GLCt2pp)
   Benzoic Acid Glucuronide [periplasm] + proton [periplasm] -> Benzoic Acid Glucuronide [cytosol] + proton [cytosol]

299. beta-glucuronidase reaction product export Benzoate, periplasmatic (BZtepp)
   benzoate [cytosol] -> benzoate [periplasm]

300. benzoate diffusion extracellular to periplasm (BZtex)
   benzoate [extracellular space] <-> benzoate [periplasm]

301. chenodeoxycholate diffusion extracellular to periplasm (C02528tex)
   chenodeoxycholate [extracellular space] <-> chenodeoxycholate [periplasm]

302. Bile acid transport, chenodeoxycholate, periplasmatic (BIACt2pp)
   chenodeoxycholate [periplasm] + proton [periplasm] <-> chenodeoxycholate [cytosol] + proton [cytosol]

303. calcium(2+) diffusion extracellular to periplasm (CA2tex), EC 3.6.3.8
   calcium(2+) [extracellular space] <-> calcium(2+) [periplasm]

304. Calcium transport via proton antiport, irreversible, periplasmatic (CAt4ipp)
   calcium(2+) [periplasm] + proton [cytosol] -> calcium(2+) [cytosol] + proton [periplasm]

305. S-carboxy ibuprofen glucuronide diffusion extracellular to periplasm (CARIBUPGLU_Stex)
   S-carboxy ibuprofen glucuronide [extracellular space] <-> S-carboxy ibuprofen glucuronide [periplasm]

306. Glucuronate transport in via proton symport (in),S-carboxy ibuprofen glucuronide, periplasmatic (CARIBUPGLU_St2pp)
   S-carboxy ibuprofen glucuronide [periplasm] + proton [periplasm] -> S-carboxy ibuprofen glucuronide [cytosol] + proton [cytosol]

307. beta-glucuronidase reaction product export,S-carboxy ibuprofen, periplasmatic (CARIBUP_Stepp)
   S-carboxy ibuprofen [cytosol] -> S-carboxy ibuprofen [periplasm]

308. S-carboxy ibuprofen diffusion extracellular to periplasm (CARIBUP_Stex)
   S-carboxy ibuprofen [extracellular space] <-> S-carboxy ibuprofen [periplasm]

309. Cob(I)alamin diffusion extracellular to periplasm (CBL1tex)
   Cob(I)alamin [extracellular space] <-> Cob(I)alamin [periplasm]

310. Cob(1)alamin transport via ABC system, periplasmatic (CBL1abcpp), EC 3.6.3.33
   ATP [cytosol] + Cob(I)alamin [periplasm] + Water [cytosol] -> ADP [cytosol] + Cob(I)alamin [cytosol] + proton [cytosol] + hydrogenphosphate [cytosol]

311. Cobalamin secretion, periplasmatic (CBl1tepp)
   Cob(I)alamin [cytosol] -> Cob(I)alamin [periplasm]

312. Cob(II)alamin diffusion extracellular to periplasm (CBL2tex)
   Cob(II)alamin [extracellular space] <-> Cob(II)alamin [periplasm]

313. Cob(II)alamin transport via ABC system, periplasmatic (CBL2abcpp)
   ATP [cytosol] + Cob(II)alamin [periplasm] + Water [cytosol] -> ADP [cytosol] + Cob(II)alamin [cytosol] + proton [cytosol] + hydrogenphosphate [cytosol]

314. Carbamazepine Glucuronide diffusion extracellular to periplasm (CBZ_GLCtex)
   Carbamazepine Glucuronide [extracellular space] <-> Carbamazepine Glucuronide [periplasm]

315. Glucuronate transport in via proton symport Carbamazepine Glucuronide, periplasmatic (CBZ_GLCt2pp)
   Carbamazepine Glucuronide [periplasm] + proton [periplasm] -> Carbamazepine Glucuronide [cytosol] + proton [cytosol]

316. beta-glucuronidase reaction product export Carbamazepine, periplasmatic (CBZtepp)
   Carbamazepine [cytosol] -> Carbamazepine [periplasm]

317. Carbamazepine diffusion extracellular to periplasm (CBZtex)
   Carbamazepine [extracellular space] <-> Carbamazepine [periplasm]

318. cadmium transport out via ABC system, periplasmatic (CD2abc1pp)
   ATP [cytosol] + Cadmium [cytosol] + Water [cytosol] -> ADP [cytosol] + Cadmium [periplasm] + proton [cytosol] + hydrogenphosphate [cytosol]

319. Cadmium diffusion extracellular to periplasm (CD2tex)
   Cadmium [extracellular space] <-> Cadmium [periplasm]

320. CD6168 Glucuronide diffusion extracellular to periplasm (CD6168_GLCtex)
   CD6168 Glucuronide [extracellular space] <-> CD6168 Glucuronide [periplasm]

321. Glucuronate transport in via proton symport CD6168 Glucuronide, periplasmatic (CD6168_GLCt2pp)
   CD6168 Glucuronide [periplasm] + proton [periplasm] -> CD6168 Glucuronide [cytosol] + proton [cytosol]

322. beta-glucuronidase reaction product export CD6168, periplasmatic (CD6168tepp)
   CD6168 [cytosol] -> CD6168 [periplasm]

323. CD6168 diffusion extracellular to periplasm (CD6168tex)
   CD6168 [extracellular space] <-> CD6168 [periplasm]

324. L-cysteinylglycine diffusion extracellular to periplasm (CGLYtex)
   L-cysteinylglycine [extracellular space] <-> L-cysteinylglycine [periplasm]

325. L-cysteinylglycine transport via ABC system, periplasmatic (CGLYabcpp)
   ATP [cytosol] + L-cysteinylglycine [periplasm] + Water [cytosol] -> ADP [cytosol] + L-cysteinylglycine [cytosol] + proton [cytosol] + hydrogenphosphate [cytosol]

326. Chloramphenicol 3-Glucuronide diffusion extracellular to periplasm (CHLPHNCL_GLCtex)
   Chloramphenicol 3-Glucuronide [extracellular space] <-> Chloramphenicol 3-Glucuronide [periplasm]

327. Glucuronate transport in via proton symport Chloramphenicol 3-Glucuronide, periplasmatic (CHLPHNCL_GLCt2pp)
   Chloramphenicol 3-Glucuronide [periplasm] + proton [periplasm] -> Chloramphenicol 3-Glucuronide [cytosol] + proton [cytosol]

328. beta-glucuronidase reaction product export Chloramphenicol, periplasmatic (CHLPHNCLtepp)
   Chloramphenicol [cytosol] -> Chloramphenicol [periplasm]

329. Chloramphenicol diffusion extracellular to periplasm (CHLPHNCLtex)
   Chloramphenicol [extracellular space] <-> Chloramphenicol [periplasm]

330. Cholate diffusion extracellular to periplasm (CHOLATEtex)
   Cholate [extracellular space] <-> Cholate [periplasm]

331. Bile acid transport, cholate, periplasmatic (BIACt1pp)
   Cholate [periplasm] + proton [periplasm] <-> Cholate [cytosol] + proton [cytosol]

332. Choline diffusion extracellular to periplasm (CHOLtex)
   Choline [extracellular space] <-> Choline [periplasm]

333. choline transport via proton symport, reversible, periplasmatic (CHLt2rpp)
   Choline [periplasm] + proton [periplasm] <-> Choline [cytosol] + proton [cytosol]

334. Citrate diffusion extracellular to periplasm (CITtex)
   Citrate [extracellular space] <-> Citrate [periplasm]

335. Citrate transport via succinate antiport, periplasmatic (CITt7pp)
   Citrate [periplasm] + Succinate [cytosol] <-> Citrate [cytosol] + Succinate [periplasm]

336. succinate transport via proton symport (2 H), periplasmatic (SUCCt2_2pp)
   2 proton [periplasm] + Succinate [periplasm] -> 2 proton [cytosol] + Succinate [cytosol]

337. Succinate transport via diffusion, periplasmatic (SUCCtpp)
   Succinate [cytosol] <-> Succinate [periplasm]

338. Succintate transport via proton symport (3 H), periplasmatic (SUCCt2_3pp)
   3 proton [periplasm] + Succinate [periplasm] -> 3 proton [cytosol] + Succinate [cytosol]

339. Succinate diffusion extracellular to periplasm (SUCCtex)
   Succinate [extracellular space] <-> Succinate [periplasm]

340. Carboxycelecoxib Glucuronide diffusion extracellular to periplasm (CLCXB_C_GLCtex)
   Carboxycelecoxib Glucuronide [extracellular space] <-> Carboxycelecoxib Glucuronide [periplasm]

341. Glucuronate transport in via proton symport Carboxycelecoxib Glucuronide, periplasmatic (CLCXB_C_GLCt2pp)
   Carboxycelecoxib Glucuronide [periplasm] + proton [periplasm] -> Carboxycelecoxib Glucuronide [cytosol] + proton [cytosol]

342. beta-glucuronidase reaction product export Carboxycelecoxib, periplasmatic (CLCXB_Ctepp)
   Carboxycelecoxib [cytosol] -> Carboxycelecoxib [periplasm]

343. Carboxycelecoxib diffusion extracellular to periplasm (CLCXB_Ctex)
   Carboxycelecoxib [extracellular space] <-> Carboxycelecoxib [periplasm]

344. Celecoxib Glucuronide diffusion extracellular to periplasm (CLCXB_GLCtex)
   Celecoxib Glucuronide [extracellular space] <-> Celecoxib Glucuronide [periplasm]

345. Glucuronate transport in via proton symport Celecoxib Glucuronide, periplasmatic (CLCXB_GLCt2pp)
   Celecoxib Glucuronide [periplasm] + proton [periplasm] -> Celecoxib Glucuronide [cytosol] + proton [cytosol]

346. beta-glucuronidase reaction product export Celecoxib, periplasmatic (CLCXBtepp)
   Celecoxib [cytosol] -> Celecoxib [periplasm]

347. Celecoxib diffusion extracellular to periplasm (CLCXBtex)
   Celecoxib [extracellular space] <-> Celecoxib [periplasm]

348. beta-glucuronidase reaction product export Clopidogrel Carboxylic Acid, periplasmatic (CLOBI_Ctepp)
   Clopidogrel Carboxylic Acid [cytosol] -> Clopidogrel Carboxylic Acid [periplasm]

349. Clopidogrel Carboxylic Acid diffusion extracellular to periplasm (CLOBI_Ctex)
   Clopidogrel Carboxylic Acid [extracellular space] <-> Clopidogrel Carboxylic Acid [periplasm]

350. Clopidogrel Acyl-Beta-D-Glucuronide diffusion extracellular to periplasm (CLOBI_GLCtex)
   Clopidogrel Acyl-Beta-D-Glucuronide [extracellular space] <-> Clopidogrel Acyl-Beta-D-Glucuronide [periplasm]

351. Glucuronate transport in via proton symport Clopidogrel Acyl-Beta-D-Glucuronide, periplasmatic (CLOBI_GLCt2pp)
   Clopidogrel Acyl-Beta-D-Glucuronide [periplasm] + proton [periplasm] -> Clopidogrel Acyl-Beta-D-Glucuronide [cytosol] + proton [cytosol]

352. Chloride diffusion extracellular to periplasm (CLtex)
   Chloride [extracellular space] <-> Chloride [periplasm]

353. Major Facilitator(MFS) TCDB:2.A.1.14.6, periplasmatic (r2137pp)
   Chloride [periplasm] <-> Chloride [cytosol]

354. carbon dioxide diffusion extracellular to periplasm (CO2tex)
   Carbon dioxide [extracellular space] <-> Carbon dioxide [periplasm]

355. CO2 Transporter via Diffusion, periplasmatic (CO2tpp)
   Carbon dioxide [periplasm] <-> Carbon dioxide [cytosol]

356. Co2+ diffusion extracellular to periplasm (COBALT2tex)
   Co2+ [extracellular space] <-> Co2+ [periplasm]

357. cobalt transport in/out via permease (no H+), periplasmatic (COBALTt5pp)
   Co2+ [cytosol] <-> Co2+ [periplasm]

358. L-Carnitine diffusion extracellular to periplasm (CRNtex)
   L-Carnitine [extracellular space] <-> L-Carnitine [periplasm]

359. Carnitine/butyrobetaine antiporter, periplasmatic (CRNt7pp)
   L-Carnitine [periplasm] + gamma-butyrobetaine [cytosol] <-> L-Carnitine [cytosol] + gamma-butyrobetaine [periplasm]

360. gamma-butyrobetaine diffusion extracellular to periplasm (GBBTNtex)
   gamma-butyrobetaine [extracellular space] <-> gamma-butyrobetaine [periplasm]

361. beta-glucuronidase reaction product export cerivastatin-M1, periplasmatic (CRVSM1tepp)
   cerivastatin-M1 [cytosol] -> cerivastatin-M1 [periplasm]

362. cerivastatin-M1 diffusion extracellular to periplasm (CRVSM1tex)
   cerivastatin-M1 [extracellular space] <-> cerivastatin-M1 [periplasm]

363. beta-glucuronidase reaction product export cerivastatin-M23, periplasmatic (CRVSM23tepp)
   cerivastatin-M23 [cytosol] -> cerivastatin-M23 [periplasm]

364. cerivastatin-M23 diffusion extracellular to periplasm (CRVSM23tex)
   cerivastatin-M23 [extracellular space] <-> cerivastatin-M23 [periplasm]

365. cytosine diffusion extracellular to periplasm (CSNtex)
   cytosine [extracellular space] <-> cytosine [periplasm]

366. cytosine transport in via proton symport, periplasmatic (CSNt2pp)
   cytosine [periplasm] + proton [periplasm] -> cytosine [cytosol] + proton [cytosol]

367. crotonobetaine diffusion extracellular to periplasm (CTBTtex)
   crotonobetaine [extracellular space] <-> crotonobetaine [periplasm]

368. Crotonobetaine transport, periplasmatic (CTBTtpp)
   crotonobetaine [cytosol] -> crotonobetaine [periplasm]

369. Cu2+ diffusion extracellular to periplasm (CU2tex)
   Cu2+ [extracellular space] <-> Cu2+ [periplasm]

370. Copper transport via ABC system, periplasmatic (Cuabcpp)
   ATP [cytosol] + Cu2+ [periplasm] + Water [cytosol] -> ADP [cytosol] + Cu2+ [cytosol] + proton [cytosol] + hydrogenphosphate [cytosol]

371. Copper export via ATPase, periplasmatic (Cut1pp)
   ATP [cytosol] + Cu2+ [cytosol] + Water [cytosol] -> ADP [cytosol] + Cu2+ [periplasm] + proton [cytosol] + hydrogenphosphate [cytosol]

372. cerivastatin-M1-glucuronide diffusion extracellular to periplasm (CVM1GLUCtex)
   cerivastatin-M1-glucuronide [extracellular space] <-> cerivastatin-M1-glucuronide [periplasm]

373. Glucuronate transport in via proton symport cerivastatin-M1-glucuronide, periplasmatic (CVM1GLUCt2pp)
   cerivastatin-M1-glucuronide [periplasm] + proton [periplasm] -> cerivastatin-M1-glucuronide [cytosol] + proton [cytosol]

374. cerivastatin-M23-glucuronide diffusion extracellular to periplasm (CVM23GLUCtex)
   cerivastatin-M23-glucuronide [extracellular space] <-> cerivastatin-M23-glucuronide [periplasm]